Pseudomonas_fluorescens_SBW25_SEED_model (auz107/DS_Lab), a genome-scale metabolic model of Pseudomonas fluorescens: subsystems with one or two reactions
The model file names no subsystems; reactions are grouped by the subsystem or pathway that their identifiers have in BiGG, VMH, KEGG or MetaCyc, so a group may be only a fragment of its pathway.

Lipoic acid metabolism
- Lipoate + ATP + H+ ⇌ Lipoyl-AMP + PPi in the cytosol_0. ATP:lipoate adenylyltransferase (EC 2.7.7.63), encoded by kb|g.392.peg.5843.

Polycyclic aromatic hydrocarbon degradation
- NADH + 2 H+ + 1-Hydroxy-2-naphthoate + O2 → H2O + 1,2-Naphthalenediol + NAD + CO2 in the cytosol_0. rxn03906 (EC 1.14.13.1), encoded by kb|g.392.peg.1845 or kb|g.392.peg.2187.

arsenic detoxification (mammals)
- Arsenite [cytosol_0] ⇌ Arsenite [extracellular_0]. arsenite transporter via uniport, encoded by kb|g.392.peg.2130.

Butanoate metabolism
- NAD + D-Malate → Pyruvate + NADH + CO2 in the cytosol_0. Malate NAD oxidoreductase decarboxylating (EC 1.1.1.83), encoded by kb|g.392.peg.3803 and kb|g.392.peg.3803.
- CoA + ATP + H+ + Acetoacetate → AMP + Acetoacetyl-CoA + PPi in the cytosol_0. Acetoacetate:CoA ligase (AMP-forming) (EC 6.2.1.16), encoded by kb|g.392.peg.2118 or kb|g.392.peg.3486 or kb|g.392.peg.3740 or ((kb|g.392.peg.3486 or kb|g.392.peg.1505 or kb|g.392.peg.4114 or kb|g.392.peg.2928 or kb|g.392.peg.1701 or kb|g.392.peg.4215 or kb|g.392.peg.2980 or kb|g.392.peg.3740 or kb|g.392.peg.3708 or kb|g.392.peg.1186 or kb|g.392.peg.3604 or kb|g.392.peg.2532 or kb|g.392.peg.1752 or kb|g.392.peg.2420 or kb|g.392.peg.2743) and unknown gene).

catechol degradation to beta-ketoadipate
- Muconolactone ⇌ 3-oxoadipate-enol-lactone in the cytosol_0. 2-Oxo-2,5-dihydrofuran-5-acetate delta3-delat2-isomerase (EC 5.3.3.4), encoded by kb|g.392.peg.4456.
- Muconolactone ⇌ H+ + cis,cis-Muconate in the cytosol_0. 2,5-Dihydro-5-oxofuran-2-acetate lyase (decyclizing) (EC 5.5.1.1), encoded by kb|g.392.peg.4694.

pentose phosphate pathway (oxidative branch) I
- D-glucose-6-phosphate + NADP ⇌ 6-phospho-D-glucono-1-5-lactone + NADPH + H+ in the cytosol_0. D-Glucose-6-phosphate:NADP+ 1-oxoreductase (EC 1.1.1.49), encoded by kb|g.392.peg.4612 or kb|g.392.peg.2742.

superoxide radicals degradation
- 2 O2- → H2O2 + O2 in the cytosol_0. Superoxide:superoxide oxidoreductase (EC 1.15.1.1), encoded by kb|g.392.peg.371 or kb|g.392.peg.4595.

Methane metabolism
- D-fructose-1,6-bisphosphate ⇌ Glycerone-phosphate + Glyceraldehyde3-phosphate in the cytosol_0. D-Fructose-1,6-bisphosphate D-glyceraldehyde-3-phosphate-lyase (EC 4.1.2.13), encoded by kb|g.392.peg.5451.

superpathway of chorismate metabolism
- H2O + GTP → 7,8-Dihydroneopterin 3'-triphosphate + Formate + H+ in the cytosol_0. GTP 7,8-8,9-dihydrolase (EC 3.5.4.16), encoded by kb|g.392.peg.4969 or kb|g.392.peg.3104 or kb|g.392.peg.5339.

D-Alanine metabolism
- L-Alanine ⇌ D-Alanine in the cytosol_0. L-Alanine racemase (EC 5.1.1.1), encoded by kb|g.392.peg.5033.
- 2 D-Alanine + ATP → ADP + Ala-Ala + H+ + Phosphate in the cytosol_0. D alanine D alanine ligase reversible (EC 6.3.2.4), encoded by kb|g.392.peg.706 or kb|g.392.peg.6016.

TCA cycle VII (acetate-producers)
- L-Malate + Ubiquinone-8 → Oxaloacetate + Ubiquinol-8 in the cytosol_0. Malate dehydrogenase (ubiquinone 8 as acceptor) (EC 1.1.99.16), encoded by kb|g.392.peg.733 or kb|g.392.peg.973.

Aminobenzoate degradation
- H2O + Benzamide → Benzoate + NH3 in the cytosol_0. Acylamide aminohydrolase (EC 3.5.1.4), encoded by kb|g.392.peg.1082 or kb|g.392.peg.1413.

Taurine and hypotaurine metabolism
- 2-Oxoglutarate + Taurine + O2 → Aminoacetaldehyde + Succinate + Sulfite + CO2 in the cytosol_0. Taurine, 2-oxoglutarate:O2 oxidoreductase (sulfite-forming) (EC 1.14.11.17), encoded by kb|g.392.peg.4887 or kb|g.392.peg.2030.
- Acetyl-CoA + H+ + Phosphate ⇌ CoA + Acetylphosphate in the cytosol_0. Acetyl-CoA:orthophosphate acetyltransferase (EC 2.3.1.8), encoded by kb|g.392.peg.6073.

Dioxin degradation
- NADH + SALC + 2 H+ + O2 → NAD + H2O + Catechol + CO2 in the cytosol_0. salicylate,NADH:oxygen oxidoreductase (1-hydroxylating, (EC 1.14.13.1), encoded by kb|g.392.peg.1845 or kb|g.392.peg.2187.

glycerol degradation I
- Glycerol [cytosol_0] ⇌ Glycerol [extracellular_0]. glycerol transport in/out via diffusion reversible, encoded by kb|g.392.peg.893.

Biosynthesis of siderophore group nonribosomal peptides
- Isochorismate + H2O → Pyruvate + 2,3-Dihydroxy-2,3-dihydrobenzoate in the cytosol_0. Isochorismate pyruvate-hydrolase (EC 3.3.2.1), encoded by kb|g.392.peg.5715 or kb|g.392.peg.3207 or kb|g.392.peg.2480 or kb|g.392.peg.1818.

L-valine degradation I
- Methacrylyl-CoA + FADH2 → Isobutyryl-CoA + FAD in the cytosol_0. 2-Methylpropanoyl-CoA:(acceptor) 2,3-oxidoreductase (EC 1.3.99.12), encoded by kb|g.392.peg.2163 or kb|g.392.peg.2606.

Phosphonate and phosphinate metabolism
- Ciliatine + Pyruvate ⇌ L-Alanine + Phosphonoacetaldehyde in the cytosol_0. (2-Aminoethyl)phosphonate:pyruvate aminotransferase (EC 2.6.1.37), encoded by kb|g.392.peg.3425.
- H2O + Phosphonoacetaldehyde → Acetaldehyde + Phosphate in the cytosol_0. 2-Phosphonoacetaldehyde phosphonohydrolase (EC 3.11.1.1), encoded by kb|g.392.peg.3912.

superpathway of (Kdo)2-lipid A biosynthesis
- D-Arabinose5-phosphate ⇌ D-Ribulose5-phosphate in the cytosol_0. D-Arabinose-5-phosphate ketol-isomerase (EC 5.3.1.13), encoded by kb|g.392.peg.254.

superpathway of phospholipid biosynthesis I (bacteria)
- strcoa + Glycerol-3-phosphate → CoA + 1-octadecanoyl-sn-glycerol 3-phosphate in the cytosol_0. stearoyl-glycerol-3-phosphate O-acyltransferase (EC 2.3.1.15), encoded by (kb|g.392.peg.5004 and kb|g.392.peg.4338) or kb|g.392.peg.458.

Carbon fixation in photosynthetic organisms
- D-fructose-6-phosphate + Glyceraldehyde3-phosphate ⇌ D-Erythrose4-phosphate + D-Xylulose5-phosphate in the cytosol_0. D-Fructose 6-phosphate:D-glyceraldehyde-3-phosphate glycolaldehyde (EC 2.2.1.1), encoded by kb|g.392.peg.3940 or kb|g.392.peg.5738 or kb|g.392.peg.3394 or kb|g.392.peg.3215.
- Sedoheptulose 1,7-bisphosphate ⇌ Glycerone-phosphate + D-Erythrose4-phosphate in the cytosol_0. Sedoheptulose 1,7-bisphosphate D-glyceraldehyde-3-phosphate-lyase (EC 4.1.2.13), encoded by kb|g.392.peg.5451.

ATP biosynthesis
- ADP [cytosol_0] + 4 H+ [extracellular_0] + Phosphate [cytosol_0] ⇌ H2O [cytosol_0] + ATP [cytosol_0] + 3 H+ [cytosol_0]. ATP synthase (four protons for one ATP) (EC 3.6.3.14), encoded by kb|g.392.peg.5275 and kb|g.392.peg.5983 and kb|g.392.peg.5161 and kb|g.392.peg.5485 and kb|g.392.peg.5492 and kb|g.392.peg.5617 and kb|g.392.peg.5693 and kb|g.392.peg.5533 and kb|g.392.peg.5263.

superpathway of methylglyoxal degradation
- D-Lactate + Ubiquinone-8 → Pyruvate + Ubiquinol-8 in the cytosol_0. D-lactate dehydrogenase (EC 1.1.2.4), encoded by kb|g.392.peg.3869.

long-chain fatty acid activation
- CoA + ATP + H+ + ocdca → strcoa + AMP + PPi in the cytosol_0. fatty-acid--CoA ligase (octadecanoate) (EC 6.2.1.3), encoded by kb|g.392.peg.3486 or kb|g.392.peg.1505 or kb|g.392.peg.4114 or kb|g.392.peg.2928 or kb|g.392.peg.1701 or kb|g.392.peg.4215 or kb|g.392.peg.2980 or kb|g.392.peg.3740 or kb|g.392.peg.3708 or kb|g.392.peg.1186 or kb|g.392.peg.3604 or kb|g.392.peg.2532 or kb|g.392.peg.1752 or kb|g.392.peg.2420 or kb|g.392.peg.2743.
- Myristic acid + CoA + ATP + H+ → Myristoyl-CoA + AMP + PPi in the cytosol_0. fatty-acid--CoA ligase (tetradecanoate) (EC 6.2.1.3), encoded by kb|g.392.peg.3486 or kb|g.392.peg.1505 or kb|g.392.peg.4114 or kb|g.392.peg.2928 or kb|g.392.peg.1701 or kb|g.392.peg.4215 or kb|g.392.peg.2980 or kb|g.392.peg.3740 or kb|g.392.peg.3708 or kb|g.392.peg.1186 or kb|g.392.peg.3604 or kb|g.392.peg.2532 or kb|g.392.peg.1752 or kb|g.392.peg.2420 or kb|g.392.peg.2743.

Butirosin and neomycin biosynthesis
- FMN + NADPH + H+ → FMNH2 + NADP in the cytosol_0. FMN reductase (EC 1.5.1.-, 1.5.1.29, 1.5.1.38), encoded by kb|g.392.peg.1653 or kb|g.392.peg.5447.
- FMN + NADH + H+ → NAD + FMNH2 in the cytosol_0. FMNH2:NAD+ oxidoreductase (EC 1.5.1.29), encoded by kb|g.392.peg.1653 or kb|g.392.peg.5447.

aerobic respiration I (cytochrome c)
- NADH + H+ + Ubiquinone-8 → NAD + Ubiquinol-8 in the cytosol_0. NADH dehydrogenase (ubiquinone-8 ) (EC 1.6.5.3), encoded by kb|g.392.peg.288.
- Succinate + Ubiquinone-8 ⇌ Fumarate + Ubiquinol-8 in the cytosol_0. succinate dehydrogenase (irreversible) (EC 1.3.99.1), encoded by (kb|g.392.peg.1333 and kb|g.392.peg.1443) or (unknown gene and kb|g.392.peg.1768 and unknown gene and kb|g.392.peg.1683 and unknown genes or kb|g.392.peg.1443.

glycerol-3-phosphate to cytochrome bo oxidase electron transfer
- Glycerol-3-phosphate + Ubiquinone-8 → Glycerone-phosphate + Ubiquinol-8 in the cytosol_0. glycerol-3-phosphate dehydrogenase (ubiquinone-8) (EC 1.1.99.5), encoded by kb|g.392.peg.548.
- 2-Demethylmenaquinone 8 + Glycerol-3-phosphate → 2-Demethylmenaquinol 8 + Glycerone-phosphate in the cytosol_0. glycerol-3-phosphate dehydrogenase (demethylmenaquinone-8) (EC 1.1.99.5), encoded by kb|g.392.peg.548.

Cyanoamino acid metabolism
- L-Glutamate + L-3-Cyanoalanine ⇌ gamma-Glutamyl-beta-cyanoalanine + H2O in the cytosol_0. (5-Glutamyl)-peptide:amino-acid 5-glutamyltransferase (EC 2.3.2.2), encoded by kb|g.392.peg.6017 or kb|g.392.peg.3593 or kb|g.392.peg.2277 or kb|g.392.peg.2448.

pyruvate to cytochrome bo oxidase electron transfer
- Pyruvate + H2O + Ubiquinone-8 → Ubiquinol-8 + CO2 + Acetate in the cytosol_0. pyruvate oxidase (EC 1.2.2.2), encoded by kb|g.392.peg.2659.

superpathway of purine nucleotides de novo biosynthesis II
- Formate + GAR + ATP → N-Formyl-GAR + ADP + H+ + Phosphate in the cytosol_0. glycinamide ribonucleotide transformylase (EC 2.1.2.-), encoded by kb|g.392.peg.4771.

L-lysine biosynthesis I
- Pyruvate + L-Aspartate4-semialdehyde → Dihydrodipicolinate + 2 H2O + H+ in the cytosol_0. L-Aspartate-4-semialdehyde hydro-lyase (adding pyruvate and (EC 4.2.1.52), encoded by kb|g.392.peg.51 or kb|g.392.peg.43 or kb|g.392.peg.2859 or kb|g.392.peg.1124.

superpathway of histidine, purine, and pyrimidine biosynthesis
- S-Dihydroorotate + Ubiquinone-8 → Ubiquinol-8 + Orotate in the cytosol_0. dihydoorotic acid dehydrogenase (quinone8) (EC 1.3.3.1), encoded by kb|g.392.peg.4891.

Lipid A-core biosynthesis (E. coli K-12)
- kdo2-lipid a + ADP-L-glycero-D-manno-heptose ⇌ heptosyl-kdo2-lipidA + ADP in the cytosol_0. heptosyltransferase I (LPS core synthesis) (EC 2.4.1.-), encoded by kb|g.392.peg.5674.
- ADP-L-glycero-D-manno-heptose + heptosyl-kdo2-lipidA ⇌ heptosyl-heptosyl-kdo2-lipidA + ADP in the cytosol_0. heptosyltransferase II (LPS core synthesis) (EC 2.4.1.-), encoded by kb|g.392.peg.5988.

choline-O-sulfate degradation
- Choline sulfate + H2O → Choline + Sulfate + H+ in the cytosol_0. Choline sulfate sulfohydrolase (EC 3.1.6.6), encoded by kb|g.392.peg.1687.

rubber biosynthesis
- Farnesyldiphosphate + Isopentenyldiphosphate → trans,trans,cis-Geranylgeranyl diphosphate + PPi in the cytosol_0. Farnesyl diphosphate:Isopentenyl diphosphate farnesyl transferase (EC 2.5.1.-), encoded by kb|g.392.peg.779.

Carbon fixation pathways in prokaryotes
- FADH2 + Fumarate → FAD + Succinate in the cytosol_0. Succinate:(acceptor) oxidoreductase (EC 1.3.99.1), encoded by kb|g.392.peg.1683 or (kb|g.392.peg.1333 and unknown gene and kb|g.392.peg.1443) or kb|g.392.peg.1768.

(aminomethyl)phosphonate degradation
- H2O + PPi → 2 H+ + 2 Phosphate in the cytosol_0. Pyrophosphate phosphohydrolase (EC 3.6.1.1), encoded by kb|g.392.peg.1066 or kb|g.392.peg.5851.

Styrene degradation
- Acrylamide + H2O → Acrylate + NH3 in the cytosol_0. AMID5 (EC 3.5.1.4), encoded by kb|g.392.peg.1082 or kb|g.392.peg.1413.

aminopropanol phosphate biosynthesis II
- L-2-Amino-acetoacetate + H+ → Aminoacetone + CO2 in the cytosol_0. L-2-amino-3-oxobutanoate decarboxylation (spontaneous), encoded by unknown gene.

Tropane, piperidine and pyridine alkaloid biosynthesis
- 2-Aminoadipate 6-semialdehyde → H2O + H+ + delta1-Piperideine-6-L-carboxylate in the cytosol_0. 2-Aminoadipate 6-semialdehyde (EC 1.4.1.18), encoded by unknown gene.